1-Acyl-sn-glycero-3-phosphoethanolamine (N-C14:0) metabolism (SMP0677866)

Organism: Haemophilus influenzae
Category: Metabolite Pathway / Metabolic
Propagated by homology from SMP0653278

Summary:
The metabolism of 1-Acyl-sn-glycero-3-phosphoethanolamine compounds represents a tightly coordinated sequence of biosynthetic and degradative processes that connect lipid metabolism with central carbon pathways such as glycolysis. The pathway typically begins with the formation of glycerol 3-phosphate, generated through the NADPH-dependent reduction of dihydroxyacetone phosphate (DHAP) by glycerol-3-phosphate dehydrogenase, linking the lipid pathway to glycolytic intermediates. This glycerol 3-phosphate then serves as a foundational scaffold for phospholipid biosynthesis. In the first acylation step, glycerol-3-phosphate acyltransferase transfers an acyl group from a corresponding acyl-CoA (such as lauroyl-, myristoyl-, or palmitoyl-CoA) to the sn-1 position, producing a lysophosphatidic acid (LysoPA) species. A second acyl chain, typically unsaturated, is added at the sn-2 position by 1-acylglycerol-3-phosphate O-acyltransferase, forming a fully acylated phosphatidic acid (PA). This PA is then activated by CDP-diglyceride synthetase using cytidine triphosphate (CTP) to yield CDP-diacylglycerol (CDP-DG), a key intermediate in the biosynthesis of phospholipids. Through the action of phosphatidylserine synthase, L-serine is incorporated to form phosphatidylserine (PS), which is subsequently decarboxylated by phosphatidylserine decarboxylase to produce phosphatidylethanolamine (PE). This PE can then undergo N-acylation of its ethanolamine headgroup, catalyzed by phospholipase A1, which transfers an additional acyl group (often saturated) from an acyl-CoA to form 1-Acyl-sn-glycero-3-phosphoethanolamine (N-acyl-PE). At this point, the N-acyl-PE molecule may function as a membrane-associated signaling or structural lipid. However, it can also be routed back into central metabolism. Glycerophosphoryl diester phosphodiesterase hydrolyzes the compound to yield 1-acyl-sn-glycerol 3-phosphate, ethanolamine, and a proton. The liberated ethanolamine is further catabolized by ethanolamine ammonia-lyase, which converts it into acetaldehyde and ammonia. Acetaldehyde is then oxidized by acetaldehyde dehydrogenase in the presence of NAD⁺ and Coenzyme A to form acetyl-CoA, a core metabolic intermediate that feeds directly into the TCA cycle or glycolysis via the acetyl-CoA.